584657.9 (emmamglass/ProbioticsAndWomensHealth): Fluorobenzoate degradation
Organism: Intrasporangium chromatireducens Q5-1
14 reactions and 16 genes.
The model file names no subsystems; reactions are grouped by the subsystem or pathway that their identifiers have in BiGG, VMH, KEGG or MetaCyc, so a group may be only a fragment of its pathway.
Identifiers like rhu:A3Q40_00993 are KEGG genes, often of other species, which seem to stand in for this genome's matching genes.

- 4-Fluorobenzoate + NADH + O2 + H+ ⇌ 4-Fluorocyclohexadiene-cis,cis-1,2-diol-1-carboxylate + NAD in the cytosol. 4-fluorobenzoate,NADH:oxygen oxidoreductase (1,2-hydroxylating) (EC 1.14.12.10), encoded by rhu:A3Q40_00993 or gob:Gobs_1299 or gpo:GPOL_c38890 or amyc:CU254_24140.
- NAD + 4-Fluorocyclohexadiene-cis,cis-1,2-diol-1-carboxylate ⇌ 4-Fluorocatechol + NADH + CO2 in the cytosol. 4-Fluorocyclohexadiene-Cis,Cis-1,2-Diol-1-Carboxylate:Nad+Oxidoreductase (Decarboxylating) (EC 1.3.1.25), encoded by con:TQ29_16490 or rha:RHA1_ro02387.
- NAD + 5-Fluorocyclohexadiene-cis,cis-1,2-diol-1-carboxylate ⇌ NADH + CO2 + 4-Fluorocatechol in the cytosol. 5-Fluorocyclohexadiene-Cis,Cis-1,2-Diol-1-Carboxylate:Nad+Oxidoreductase (Decarboxylating) (EC 1.3.1.25), encoded by con:TQ29_16490 or rha:RHA1_ro02387.
- O2 + 4-Fluorocatechol ⇌ 3-Fluoro-cis,cis-muconate + 2 H+ in the cytosol. 4-fluorocatechol:oxygen 1,2-oxidoreductase (EC 1.13.11.1), encoded by orz:FNH13_07725.
- 2-Fluorobenzoate + NADH + O2 + H+ ⇌ 2-Fluorocyclohexadiene-cis,cis-1,2-diol-1-carboxylate + NAD in the cytosol. 2-fluorobenzoate,NADH:oxygen oxidoreductase (1,2-hydroxylating) (EC 1.14.12.10), encoded by rhu:A3Q40_00993 or gob:Gobs_1299 or gpo:GPOL_c38890 or amyc:CU254_24140.
- 3-Fluorobenzoate + NADH + O2 + H+ ⇌ 3-Fluorocyclohexadiene-cis,cis-1,2-diol-1-carboxylate + NAD in the cytosol. 3-fluorobenzoate,NADH:oxygen oxidoreductase (1,2-hydroxylating) (EC 1.14.12.10), encoded by rhu:A3Q40_00993 or gob:Gobs_1299 or gpo:GPOL_c38890 or amyc:CU254_24140.
- NAD + 3-Fluorocyclohexadiene-cis,cis-1,2-diol-1-carboxylate ⇌ 3-Fluorocatechol + NADH + CO2 in the cytosol. 3-Fluorocyclohexadiene-Cis,Cis-1,2-Diol-1-Carboxylate:Nad+Oxidoreductase (Decarboxylating) (EC 1.3.1.25), encoded by con:TQ29_16490 or rha:RHA1_ro02387.
- O2 + 3-Fluorocatechol ⇌ 2-Fluoro-cis,cis-muconate + 2 H+ in the cytosol. 3-fluorocatechol:oxygen 1,2-oxidoreductase (EC 1.13.11.1), encoded by orz:FNH13_07725.
- NADH + O2 + H+ + 2-Fluorobenzoate ⇌ 6-Fluorocyclohexadiene-cis,cis-1,2-diol-1-carboxylate + NAD in the cytosol. 2-fluorobenzoate,NADH:oxygen oxidoreductase (1,2-hydroxylating) (EC 1.14.12.10), encoded by rhu:A3Q40_00993 or gob:Gobs_1299 or gpo:GPOL_c38890 or amyc:CU254_24140.
- NADH + O2 + H+ + 3-Fluorobenzoate ⇌ 5-Fluorocyclohexadiene-cis,cis-1,2-diol-1-carboxylate + NAD in the cytosol. 3-fluorobenzoate,NADH:oxygen oxidoreductase (1,2-hydroxylating) (EC 1.14.12.10), encoded by rhu:A3Q40_00993 or gob:Gobs_1299 or gpo:GPOL_c38890 or amyc:CU254_24140.
- 4-Fluoromuconolactone → 3-Fluoro-cis,cis-muconate + H+ in the cytosol. 4-fluoromuconolactone lyase (decyclizing) (EC 5.5.1.1), encoded by cwo:Cwoe_2943 or sphj:BSL82_18095 or psuu:Psuf_018500.
- 2-Bromomaleylacetate + NADH ⇌ HBr + NAD + Maleylacetate in the cytosol. 2-maleylacetate:NAD+ oxidoreductase (EC 1.3.1.32), encoded by roa:Pd630_LPD13004.
- 5-Fluoromuconolactone + H2O ⇌ F- + 2 H+ + Maleylacetate in the cytosol. 5-fluoromuconolactone lactonohydrolase (EC 3.1.1.45), encoded by llu:AKJ09_01258 or bcv:Bcav_2276 or sur:STAUR_1750 or micg:GJV80_12610 or splu:LK06_019055.
- H2O + 4-Fluoromuconolactone ⇌ 2 H+ + F- + Maleylacetate in the cytosol. 4-fluoromuconolactone lactonohydrolase (EC 3.1.1.45), encoded by llu:AKJ09_01258 or bcv:Bcav_2276 or sur:STAUR_1750 or micg:GJV80_12610 or splu:LK06_019055.

Genes: rhu:A3Q40_00993, gob:Gobs_1299, gpo:GPOL_c38890, amyc:CU254_24140, cwo:Cwoe_2943, sphj:BSL82_18095, psuu:Psuf_018500, roa:Pd630_LPD13004, con:TQ29_16490, rha:RHA1_ro02387, llu:AKJ09_01258, bcv:Bcav_2276, sur:STAUR_1750, micg:GJV80_12610, splu:LK06_019055, orz:FNH13_07725